Pathway: Metabolic pathways - Alicyclobacillus acidocaldarius subsp. acidocaldarius Tc-4-1 (part 4 of 7)
KEGG pathway aad01100
Organism: Alicyclobacillus acidocaldarius subsp. acidocaldarius Tc-4-1 (Prokaryotes > Bacteria > Bacilli > Alicyclobacillus)
Genes are placed on KEGG's reference pathway by orthology. The organism may not use every step.

[Pimeloyl-ACP biosynthesis, BioC-BioH pathway, malonyl-ACP => pimeloyl-ACP (module M00572, partly present)]
6) Glutaryl-[acp] methyl ester <=> 3-Ketopimeloyl-[acp] methyl ester. Glutaryl-[acp] methyl ester + Malonyl-[acyl-carrier protein] <=> 3-Ketopimeloyl-[acp] methyl ester + CO2 + Acyl-carrier protein (R10119, EC 2.3.1.179). Catalysed by 3-oxoacyl-[acyl-carrier-protein] synthase II: fabF, TC41_2701.
7) 3-Ketopimeloyl-[acp] methyl ester <=> 3-Hydroxypimeloyl-[acp] methyl ester. 3-Ketopimeloyl-[acp] methyl ester + NADPH + H+ <=> 3-Hydroxypimeloyl-[acp] methyl ester + NADP+ (R10120, EC 1.1.1.100). Catalysed by 3-oxoacyl-[acyl-carrier protein] reductase: TC41_0186, fabG.
8) 3-Hydroxypimeloyl-[acp] methyl ester <=> Enoylpimeloyl-[acp] methyl ester. 3-Hydroxypimeloyl-[acp] methyl ester <=> Enoylpimeloyl-[acp] methyl ester + H2O (R10121, EC 4.2.1.59). Catalysed by 3-hydroxyacyl-[acyl-carrier-protein] dehydratase: fabZ.
9) Enoylpimeloyl-[acp] methyl ester <=> Pimeloyl-[acyl-carrier protein] methyl ester. Enoylpimeloyl-[acp] methyl ester + NADPH + H+ <=> Pimeloyl-[acyl-carrier protein] methyl ester + NADP+ (R10122, EC 1.3.1.10). Catalysed by enoyl-[acyl-carrier protein] reductase I: fabI.
10) Pimeloyl-[acyl-carrier protein] methyl ester <=> Pimeloyl-[acyl-carrier protein]. Reaction R09725. No gene is listed for this step.

[Thiamine biosynthesis, prokaryotes, AIR (+ DXP/glycine) => TMP/TPP (module M00895, partly present)]
1) Sulfur-carrier protein <=> Adenylyl-[sulfur-carrier protein]. Reaction R07459. No gene is listed for this step.
2) Adenylyl-[sulfur-carrier protein] <=> Thiocarboxy-[sulfur-carrier protein]. [Enzyme]-S-sulfanylcysteine + Adenylyl-[sulfur-carrier protein] + Reduced acceptor <=> AMP + Thiocarboxy-[sulfur-carrier protein] + [Enzyme]-cysteine + Acceptor (R07461, EC 2.8.1.4). Catalysed by tRNA uracil 4-sulfurtransferase: thiI (TC41_1185).
3) New starting compound: Glycine <=> Iminoglycine. Glycine + Oxygen <=> Iminoglycine + Hydrogen peroxide (R07463, EC 1.4.3.19). Catalysed by glycine oxidase: thiO (TC41_2775).
4) 1-Deoxy-D-xylulose 5-phosphate + Iminoglycine + Thiocarboxy-[sulfur-carrier protein] <=> 2-[(2R,5Z)-2-Carboxy-4-methylthiazol-5(2H)-ylidene]ethyl phosphate. 1-Deoxy-D-xylulose 5-phosphate + Iminoglycine + Thiocarboxy-[sulfur-carrier protein] <=> 2-[(2R,5Z)-2-Carboxy-4-methylthiazol-5(2H)-ylidene]ethyl phosphate + Sulfur-carrier protein + 2 H2O (R10247, EC 2.8.1.10). Catalysed by thiazole synthase: thiG (TC41_2773).
5) 2-[(2R,5Z)-2-Carboxy-4-methylthiazol-5(2H)-ylidene]ethyl phosphate <=> 2-(2-Carboxy-4-methylthiazol-5-yl)ethyl phosphate (R09977, EC 5.3.99.10). Catalysed by thiazole tautomerase (transcriptional regulator TenI): TC41_2776.
6) New starting compound: Aminoimidazole ribotide <=> 4-Amino-2-methyl-5-(phosphooxymethyl)pyrimidine. Aminoimidazole ribotide + S-Adenosyl-L-methionine <=> 4-Amino-2-methyl-5-(phosphooxymethyl)pyrimidine + 5'-Deoxyadenosine + L-Methionine + Formate + CO (R03472, EC 4.1.99.17). Catalysed by phosphomethylpyrimidine synthase: thiC (TC41_2960).
7) 4-Amino-2-methyl-5-(phosphooxymethyl)pyrimidine <=> 4-Amino-5-hydroxymethyl-2-methylpyrimidine diphosphate. Reaction R04509 (thiD), as in step 3 of module M00899.
8) 4-Amino-5-hydroxymethyl-2-methylpyrimidine diphosphate + 2-(2-Carboxy-4-methylthiazol-5-yl)ethyl phosphate <=> Thiamin monophosphate. 4-Amino-5-hydroxymethyl-2-methylpyrimidine diphosphate + 2-(2-Carboxy-4-methylthiazol-5-yl)ethyl phosphate <=> Thiamin monophosphate + Diphosphate + CO2 (R10712, EC 2.5.1.3). Catalysed by thiamine-phosphate pyrophosphorylase: thiE.
9) Thiamin monophosphate <=> Thiamin diphosphate. ATP + Thiamin monophosphate <=> ADP + Thiamin diphosphate (R00617, EC 2.7.4.16). Catalysed by thiamine-monophosphate kinase: thiL (TC41_0491).

[Leucine degradation, leucine => acetoacetate + acetyl-CoA (module M00036, partly present)]
1) L-Leucine <=> 4-Methyl-2-oxopentanoate. L-Leucine + 2-Oxoglutarate <=> 4-Methyl-2-oxopentanoate + L-Glutamate (R01090, EC 2.6.1.42). Catalysed by branched-chain amino acid aminotransferase: ilvE.
2) 4-Methyl-2-oxopentanoate + Enzyme N6-(lipoyl)lysine => [Dihydrolipoyllysine-residue (2-methylpropanoyl)transferase] S-(3-methylbutanoyl)dihydrolipoyllysine. 4-Methyl-2-oxopentanoate + Thiamin diphosphate <=> 3-Methyl-1-hydroxybutyl-ThPP + CO2 (R07601, EC 1.2.4.4). Catalysed by 2-oxoisovalerate dehydrogenase E1 component subunit alpha: pdhA (TC41_0824); 2-oxoisovalerate dehydrogenase E1 component subunit beta: bkdA2 (TC41_0825). Then: 3-Methyl-1-hydroxybutyl-ThPP + Enzyme N6-(lipoyl)lysine <=> [Dihydrolipoyllysine-residue (2-methylpropanoyl)transferase] S-(3-methylbutanoyl)dihydrolipoyllysine + Thiamin diphosphate (R07602, EC 1.2.4.4). Catalysed by 2-oxoisovalerate dehydrogenase E1 component subunit alpha: pdhA; 2-oxoisovalerate dehydrogenase E1 component subunit beta: bkdA2.
3) [Dihydrolipoyllysine-residue (2-methylpropanoyl)transferase] S-(3-methylbutanoyl)dihydrolipoyllysine <=> 3-Methylbutanoyl-CoA + Enzyme N6-(dihydrolipoyl)lysine. 3-Methylbutanoyl-CoA + Enzyme N6-(dihydrolipoyl)lysine <=> CoA + [Dihydrolipoyllysine-residue (2-methylpropanoyl)transferase] S-(3-methylbutanoyl)dihydrolipoyllysine (R04097, EC 2.3.1.168). Catalysed by 2-oxoisovalerate dehydrogenase E2 component (dihydrolipoyl transacylase): aceF (TC41_0826).
4) Enzyme N6-(dihydrolipoyl)lysine <=> Enzyme N6-(lipoyl)lysine. Reaction R07618 (lpd), as in step 6 of module M00009.
5) From the product of step 3: 3-Methylbutanoyl-CoA <=> 3-Methylcrotonyl-CoA. 3-Methylbutanoyl-CoA + FAD <=> 3-Methylcrotonyl-CoA + FADH2 (R04095, EC 1.3.8.7). Catalysed by acyl-CoA dehydrogenase: acd.
6) 3-Methylcrotonyl-CoA <=> 3-Methylglutaconyl-CoA. Reaction R04138. No gene is listed for this step.
7) 3-Methylglutaconyl-CoA <=> (S)-3-Hydroxy-3-methylglutaryl-CoA. Reaction R02085. No gene is listed for this step.
8) (S)-3-Hydroxy-3-methylglutaryl-CoA <=> Acetoacetate. (S)-3-Hydroxy-3-methylglutaryl-CoA <=> Acetyl-CoA + Acetoacetate (R01360, EC 4.1.3.4). Catalysed by hydroxymethylglutaryl-CoA lyase: hmgL (TC41_2173).

[Siroheme biosynthesis, glutamyl-tRNA => siroheme (module M00846, partly present)]
1) L-Glutamyl-tRNA(Glu) <=> (S)-4-Amino-5-oxopentanoate. Reaction R04109 (hemA), as in step 1 of module M00926.
2) (S)-4-Amino-5-oxopentanoate <=> 5-Aminolevulinate. Reaction R02272 (TC41_1932, hemL), as in step 2 of module M00926.
3) 5-Aminolevulinate <=> Porphobilinogen. Reaction R00036 (hemB), as in step 3 of module M00926.
4) Porphobilinogen <=> Hydroxymethylbilane. Reaction R00084 (hemC), as in step 4 of module M00926.
5) Hydroxymethylbilane <=> Uroporphyrinogen III. Reaction R03165 (TC41_1935, cobA), as in step 5 of module M00926.
6) Uroporphyrinogen III <=> Precorrin 2. 2 S-Adenosyl-L-methionine + Uroporphyrinogen III <=> 2 S-Adenosyl-L-homocysteine + Precorrin 2 (R03194, EC 2.1.1.107). Catalysed by uroporphyrinogen III methyltransferase / synthase: cobA.
7) Precorrin 2 <=> Sirohydrochlorin. Precorrin 2 + NAD+ <=> Sirohydrochlorin + NADH + H+ (R03947, EC 1.3.1.76). Catalysed by precorrin-2 dehydrogenase: TC41_2713.
8) Sirohydrochlorin <=> Siroheme. Reaction R02864. No gene is listed for this step.

[Phenylacetate degradation, phenylaxetate => acetyl-CoA/succinyl-CoA (module M00878, partly present)]
1) Phenylacetic acid <=> Phenylacetyl-CoA. ATP + Phenylacetic acid + CoA <=> AMP + Diphosphate + Phenylacetyl-CoA (R02539, EC 6.2.1.30). Catalysed by phenylacetate-CoA ligase: paaK (TC41_0809).
2) Phenylacetyl-CoA <=> 2-(1,2-Epoxy-1,2-dihydrophenyl)acetyl-CoA. Phenylacetyl-CoA + Oxygen + NADPH + H+ <=> 2-(1,2-Epoxy-1,2-dihydrophenyl)acetyl-CoA + H2O + NADP+ (R09838, EC 1.14.13.149). Catalysed by ring-1,2-phenylacetyl-CoA epoxidase subunit PaaA: paaA (TC41_0805); ring-1,2-phenylacetyl-CoA epoxidase subunit PaaB: TC41_0806; ring-1,2-phenylacetyl-CoA epoxidase subunit PaaC: paaC (TC41_0807); ring-1,2-phenylacetyl-CoA epoxidase subunit PaaD: paaD (TC41_0808).
3) 2-(1,2-Epoxy-1,2-dihydrophenyl)acetyl-CoA <=> 2-Oxepin-2(3H)-ylideneacetyl-CoA (R09837, EC 5.3.3.18). Catalysed by 2-(1,2-epoxy-1,2-dihydrophenyl)acetyl-CoA isomerase: paaG (TC41_0813).
4) 2-Oxepin-2(3H)-ylideneacetyl-CoA <=> 3-Oxo-5,6-dehydrosuberyl-CoA semialdehyde. Reaction R09836. No gene is listed for this step.
5) 3-Oxo-5,6-dehydrosuberyl-CoA semialdehyde <=> 3-Oxo-5,6-dehydrosuberyl-CoA. Reaction R09820. No gene is listed for this step.
6) 3-Oxo-5,6-dehydrosuberyl-CoA <=> 5-Carboxy-2-pentenoyl-CoA. 3-Oxo-5,6-dehydrosuberyl-CoA + CoA <=> 5-Carboxy-2-pentenoyl-CoA + Acetyl-CoA (R09839, EC 2.3.1.223). Catalysed by 2-(1,2-epoxy-1,2-dihydrophenyl)acetyl-CoA isomerase: paaG.
7) 5-Carboxy-2-pentenoyl-CoA <=> (3S)-3-Hydroxyadipyl-CoA. 5-Carboxy-2-pentenoyl-CoA + H2O <=> (3S)-3-Hydroxyadipyl-CoA (R06942, EC 4.2.1.17). Catalysed by enoyl-CoA hydratase: paaG.
8) (3S)-3-Hydroxyadipyl-CoA <=> 3-Oxoadipyl-CoA. (3S)-3-Hydroxyadipyl-CoA + NAD+ <=> 3-Oxoadipyl-CoA + NADH + H+ (R06941, EC 1.1.1.157, 1.1.1.35). Catalysed by 3-hydroxyacyl-CoA dehydrogenase: TC41_1172; 3-hydroxybutyryl-CoA dehydrogenase: TC41_1172, paaH (TC41_1835).
9) 3-Oxoadipyl-CoA <=> Succinyl-CoA. Succinyl-CoA + Acetyl-CoA <=> CoA + 3-Oxoadipyl-CoA (R00829, EC 2.3.1.16). Catalysed by acetyl-CoA acyltransferase: atoB, fadA.

[Shikimate pathway, phosphoenolpyruvate + erythrose-4P => chorismate (module M00022, partly present)]
1) Phosphoenolpyruvate + D-Erythrose 4-phosphate <=> 2-Dehydro-3-deoxy-D-arabino-heptonate 7-phosphate. Phosphoenolpyruvate + D-Erythrose 4-phosphate + H2O <=> 2-Dehydro-3-deoxy-D-arabino-heptonate 7-phosphate + Orthophosphate (R01826, EC 2.5.1.54). Catalysed by 3-deoxy-7-phosphoheptulonate synthase: aroA (TC41_1562), aroG (TC41_2691).
2) 2-Dehydro-3-deoxy-D-arabino-heptonate 7-phosphate <=> 3-Dehydroquinate. 2-Dehydro-3-deoxy-D-arabino-heptonate 7-phosphate <=> 3-Dehydroquinate + Orthophosphate (R03083, EC 4.2.3.4). Catalysed by 3-dehydroquinate synthase: aroB (TC41_1569).
3) 3-Dehydroquinate <=> 3-Dehydroshikimate. 3-Dehydroquinate <=> 3-Dehydroshikimate + H2O (R03084, EC 4.2.1.10). Catalysed by 3-dehydroquinate dehydratase II: aroQ (TC41_1697).
4) 3-Dehydroshikimate <=> Shikimate. Reaction R02413. No gene is listed for this step.
5) Shikimate <=> Shikimate 3-phosphate. ATP + Shikimate <=> ADP + Shikimate 3-phosphate (R02412, EC 2.7.1.71). Catalysed by shikimate kinase: aroK (TC41_1705).
6) Shikimate 3-phosphate <=> 5-O-(1-Carboxyvinyl)-3-phosphoshikimate. Phosphoenolpyruvate + Shikimate 3-phosphate <=> Orthophosphate + 5-O-(1-Carboxyvinyl)-3-phosphoshikimate (R03460, EC 2.5.1.19). Catalysed by 3-phosphoshikimate 1-carboxyvinyltransferase: aroA (TC41_0607).
7) 5-O-(1-Carboxyvinyl)-3-phosphoshikimate <=> Chorismate. 5-O-(1-Carboxyvinyl)-3-phosphoshikimate <=> Chorismate + Orthophosphate (R01714, EC 4.2.3.5). Catalysed by chorismate synthase: aroC (TC41_1570).

[De novo pyrimidine biosynthesis, glutamine (+ PRPP) => UMP (module M00051, partly present)]
1) L-Glutamine <=> Carbamoyl phosphate. 2 ATP + L-Glutamine + HCO3- + H2O <=> 2 ADP + Orthophosphate + L-Glutamate + Carbamoyl phosphate (R00575, EC 6.3.5.5). Catalysed by carbamoyl-phosphate synthase large subunit: carB (TC41_1235); carbamoyl-phosphate synthase small subunit: carA (TC41_1234).
2) Carbamoyl phosphate <=> N-Carbamoyl-L-aspartate. Carbamoyl phosphate + L-Aspartate <=> Orthophosphate + N-Carbamoyl-L-aspartate (R01397, EC 2.1.3.2). Catalysed by aspartate carbamoyltransferase catalytic subunit: pyrB (TC41_1232).
3) N-Carbamoyl-L-aspartate <=> (S)-Dihydroorotate. (S)-Dihydroorotate + H2O <=> N-Carbamoyl-L-aspartate (R01993, EC 3.5.2.3). Catalysed by dihydroorotase: pyrC (TC41_1233).
4) (S)-Dihydroorotate <=> Orotate. (S)-Dihydroorotate + Quinone <=> Orotate + Hydroquinone (R01868, EC 1.3.5.2). Catalysed by dihydroorotate dehydrogenase: pyrD (TC41_0992).
5) Orotate + 5-Phospho-alpha-D-ribose 1-diphosphate <=> Orotidine 5'-phosphate. Orotidine 5'-phosphate + Diphosphate <=> Orotate + 5-Phospho-alpha-D-ribose 1-diphosphate (R01870, EC 2.4.2.10). Catalysed by orotate phosphoribosyltransferase: pyrE (TC41_1237).
6) Orotidine 5'-phosphate <=> UMP. Orotidine 5'-phosphate <=> UMP + CO2 (R00965, EC 4.1.1.23). Catalysed by orotidine-5'-phosphate decarboxylase: pyrF (TC41_1236).

[Arginine biosynthesis, glutamate => acetylcitrulline => arginine (module M00845, partly present)]
1) L-Glutamate <=> N-Acetyl-L-glutamate. Acetyl-CoA + L-Glutamate <=> CoA + N-Acetyl-L-glutamate (R00259, EC 2.3.1.1). Catalysed by amino-acid N-acetyltransferase: argA (TC41_1134).
2) N-Acetyl-L-glutamate <=> N-Acetyl-L-glutamate 5-phosphate. ATP + N-Acetyl-L-glutamate <=> ADP + N-Acetyl-L-glutamate 5-phosphate (R02649, EC 2.7.2.8). Catalysed by acetylglutamate kinase: argB (TC41_1132).
3) N-Acetyl-L-glutamate 5-phosphate <=> N-Acetyl-L-glutamate 5-semialdehyde. N-Acetyl-L-glutamate 5-semialdehyde + Orthophosphate + NADP+ <=> N-Acetyl-L-glutamate 5-phosphate + NADPH + H+ (R03443, EC 1.2.1.38). Catalysed by N-acetyl-gamma-glutamyl-phosphate reductase: argC (TC41_1130).
4) N-Acetyl-L-glutamate 5-semialdehyde <=> N-Acetylornithine. N-Acetylornithine + 2-Oxoglutarate <=> N-Acetyl-L-glutamate 5-semialdehyde + L-Glutamate (R02283, EC 2.6.1.11). Catalysed by acetylornithine/N-succinyldiaminopimelate aminotransferase: argD (TC41_1133).
5) N-Acetylornithine + Carbamoyl phosphate <=> N-Acetyl-L-citrulline. Reaction R07245. No gene is listed for this step.
6) N-Acetyl-L-citrulline <=> L-Citrulline. Reaction R09107. No gene is listed for this step.
7) L-Citrulline + L-Aspartate <=> N-(L-Arginino)succinate. Reaction R01954 (argG), as in step 2 of module M00844.
8) N-(L-Arginino)succinate <=> L-Arginine + Fumarate. Reaction R01086 (argH), as in step 3 of module M00844.

[Trans-cinnamate degradation, trans-cinnamate => acetyl-CoA (module M00545, partly present)]
1) trans-Cinnamate <=> cis-3-(3-Carboxyethenyl)-3,5-cyclohexadiene-1,2-diol. trans-Cinnamate + Oxygen + NADH + H+ <=> cis-3-(3-Carboxyethenyl)-3,5-cyclohexadiene-1,2-diol + NAD+ (R06783, EC 1.14.12.19). Catalysed by 3-phenylpropionate/trans-cinnamate dioxygenase ferredoxin component: hcaC (TC41_1004).
2) cis-3-(3-Carboxyethenyl)-3,5-cyclohexadiene-1,2-diol <=> trans-2,3-Dihydroxycinnamate. Reaction R06785. No gene is listed for this step.
3) From the substrate of step 1: trans-Cinnamate <=> trans-3-Hydroxycinnamate. Reaction R06781. No gene is listed for this step.
4) trans-3-Hydroxycinnamate <=> trans-2,3-Dihydroxycinnamate. trans-3-Hydroxycinnamate + Oxygen + NADH + H+ <=> trans-2,3-Dihydroxycinnamate + H2O + NAD+ (R06787, EC 1.14.13.127). Catalysed by 3-(3-hydroxy-phenyl)propionate hydroxylase: TC41_1825.
5) trans-2,3-Dihydroxycinnamate <=> 2-Hydroxy-6-ketononatrienedioate. Reaction R06788. No gene is listed for this step.
6) 2-Hydroxy-6-ketononatrienedioate <=> 2-Hydroxy-2,4-pentadienoate. Reaction R06789. No gene is listed for this step.
7) 2-Hydroxy-2,4-pentadienoate <=> 4-Hydroxy-2-oxopentanoate. Reaction R02601 (mhpD), as in step 5 of module M00569.
8) 4-Hydroxy-2-oxopentanoate <=> Acetaldehyde. Reaction R00750 (mhpE), as in step 6 of module M00569.
9) Acetaldehyde <=> Acetyl-CoA. Reaction R00228 (mhpF), as in step 7 of module M00569.

[Pyrimidine deoxyribonucleotide biosynthesis, UDP => dTTP (module M00938, partly present)]
1) UDP <=> dUDP. Reaction R02018 (nrdA, nrdB, TC41_0783), as in step 7 of module M00053.
2) dUDP <=> dUTP. Reaction R02331 (ndk), as in step 8 of module M00053.
3) dUTP <=> dUMP. dUTP + H2O <=> dUMP + Diphosphate (R02100, EC 3.6.1.23). Catalysed by dUTP diphosphatase: dut (TC41_1383).
4) dUMP <=> dTMP. Reaction R02101 or R06613. No gene is listed for this step.
5) dTMP <=> dTDP. ATP + dTMP <=> ADP + dTDP (R02094, EC 2.7.4.9). Catalysed by dTMP kinase: tmk (TC41_0160).
6) dTDP <=> dTTP. ATP + dTDP <=> ADP + dTTP (R02093, EC 2.7.4.6). Catalysed by nucleoside-diphosphate kinase: ndk.

[Homoprotocatechuate degradation, homoprotocatechuate => 2-oxohept-3-enedioate (module M00533, partly present)]
1) 3,4-Dihydroxyphenylacetate <=> 2-Hydroxy-5-carboxymethylmuconate semialdehyde. 3,4-Dihydroxyphenylacetate + Oxygen <=> 2-Hydroxy-5-carboxymethylmuconate semialdehyde (R03303, EC 1.13.11.15). Catalysed by 3,4-dihydroxyphenylacetate 2,3-dioxygenase: hpaD (TC41_1519).
2) 2-Hydroxy-5-carboxymethylmuconate semialdehyde <=> 5-Carboxymethyl-2-hydroxymuconate. 2-Hydroxy-5-carboxymethylmuconate semialdehyde + NAD+ + H2O <=> 5-Carboxymethyl-2-hydroxymuconate + NADH + H+ (R04418, EC 1.2.1.60). Catalysed by 5-carboxymethyl-2-hydroxymuconic-semialdehyde dehydrogenase: TC41_0458.
3) 5-Carboxymethyl-2-hydroxymuconate <=> 5-Carboxy-2-oxohept-3-enedioate. Reaction R04379. No gene is listed for this step.
4) 5-Carboxy-2-oxohept-3-enedioate <=> 2-Hydroxyhepta-2,4-dienedioate. 5-Carboxy-2-oxohept-3-enedioate <=> 2-Hydroxyhepta-2,4-dienedioate + CO2 (R04380, EC 4.1.1.68). Catalysed by 5-oxopent-3-ene-1,2,5-tricarboxylate decarboxylase / 2-hydroxyhepta-2,4-diene-1,7-dioate isomerase: hpaG (TC41_0457).
5) 2-Hydroxyhepta-2,4-dienedioate <=> 2-Oxohept-3-enedioate. 2-Oxohept-3-enedioate <=> 2-Hydroxyhepta-2,4-dienedioate (R04134, EC 5.3.3.-). Catalysed by 5-oxopent-3-ene-1,2,5-tricarboxylate decarboxylase / 2-hydroxyhepta-2,4-diene-1,7-dioate isomerase: hpaG.

[Galacturonate degradation, bacteria, galacturonate => pyruvate + glyceraldehyde-3P (module M00631, partly present)]
1) D-Galacturonate <=> D-Tagaturonate. Reaction R01983. No gene is listed for this step.
2) D-Tagaturonate <=> D-Altronate. D-Altronate + NAD+ <=> D-Tagaturonate + NADH + H+ (R02555, EC 1.1.1.58). Catalysed by tagaturonate reductase: uxaB (TC41_1470).
3) D-Altronate <=> 2-Dehydro-3-deoxy-D-gluconate. D-Altronate <=> 2-Dehydro-3-deoxy-D-gluconate + H2O (R01540, EC 4.2.1.7). Catalysed by altronate hydrolase: uxaA (TC41_1468).
4) 2-Dehydro-3-deoxy-D-gluconate <=> 2-Dehydro-3-deoxy-6-phospho-D-gluconate. ATP + 2-Dehydro-3-deoxy-D-gluconate <=> ADP + 2-Dehydro-3-deoxy-6-phospho-D-gluconate (R01541, EC 2.7.1.45). Catalysed by 2-dehydro-3-deoxygluconokinase: kdgK (TC41_2572).
5) 2-Dehydro-3-deoxy-6-phospho-D-gluconate <=> Pyruvate + D-Glyceraldehyde 3-phosphate. 2-Dehydro-3-deoxy-6-phospho-D-gluconate <=> D-Glyceraldehyde 3-phosphate + Pyruvate (R05605, EC 4.1.2.14). Catalysed by 2-dehydro-3-deoxyphosphogluconate aldolase / (4S)-4-hydroxy-2-oxoglutarate aldolase: eda (TC41_2571).

[Molybdenum cofactor biosynthesis, GTP => molybdenum cofactor (module M00880, partly present)]
1) GTP <=> (8S)-3',8-Cyclo-7,8-dihydroguanosine 5'-triphosphate. GTP + S-Adenosyl-L-methionine + Reduced acceptor <=> (8S)-3',8-Cyclo-7,8-dihydroguanosine 5'-triphosphate + 5'-Deoxyadenosine + L-Methionine + Acceptor (R09394, EC 4.1.99.22). Catalysed by GTP 3',8-cyclase: moaA (TC41_3144).
2) (8S)-3',8-Cyclo-7,8-dihydroguanosine 5'-triphosphate <=> Precursor Z. (8S)-3',8-Cyclo-7,8-dihydroguanosine 5'-triphosphate + H2O <=> Precursor Z + Diphosphate (R11372, EC 4.6.1.17). Catalysed by cyclic pyranopterin monophosphate synthase: moaC (TC41_1657).
3) Precursor Z <=> Molybdopterin. Precursor Z + 2 Thiocarboxy-[sulfur-carrier protein] <=> Molybdopterin + 2 Sulfur-carrier protein (R09395, EC 2.8.1.12). Catalysed by MoaE-MoaD fusion protein: moaE (TC41_1658).
4) Molybdopterin <=> Adenylated molybdopterin. Reaction R09726. No gene is listed for this step.
5) Adenylated molybdopterin <=> Molybdoenzyme molybdenum cofactor. Adenylated molybdopterin + Molybdate <=> Molybdoenzyme molybdenum cofactor + AMP + H2O (R09735, EC 2.10.1.1). Catalysed by molybdopterin molybdotransferase: moeA (TC41_2192).

[Adenine ribonucleotide degradation, AMP => Urate (module M00958, partly present)]
1) AMP <=> IMP. Reaction R00181. No gene is listed for this step.
2) IMP <=> Inosine. IMP + H2O <=> Inosine + Orthophosphate (R01126, EC 3.1.3.5). Catalysed by 5'-nucleotidase: TC41_0565; 5'/3'-nucleotidase: surE (TC41_1539).
3) From the substrate of step 1: AMP <=> Adenosine. AMP + H2O <=> Adenosine + Orthophosphate (R00183, EC 3.1.3.5). Catalysed by 5'-nucleotidase: TC41_0565; 5'/3'-nucleotidase: surE.
4) Adenosine <=> Inosine. Adenosine + H2O <=> Inosine + Ammonia (R01560, EC 3.5.4.4). Catalysed by purine-nucleoside/S-methyl-5'-thioadenosine phosphorylase / adenosine deaminase: yfiH.
5) Inosine <=> Hypoxanthine. Inosine + Orthophosphate <=> Hypoxanthine + alpha-D-Ribose 1-phosphate (R01863, EC 2.4.2.1). Catalysed by purine-nucleoside phosphorylase: deoD (TC41_3182); purine-nucleoside/S-methyl-5'-thioadenosine phosphorylase / adenosine deaminase: yfiH.
6) Hypoxanthine <=> Xanthine. Reaction R01768 or R01769. No gene is listed for this step.
7) Xanthine <=> Urate. Reaction R02103 or R02107. No gene is listed for this step.

[Phenylalanine biosynthesis, chorismate => phenylpyruvate => phenylalanine (module M00024, partly present)]
1) Chorismate <=> Prephenate (R01715, EC 5.4.99.5). Catalysed by chorismate mutase: aroH (TC41_1568).
2) Prephenate <=> Phenylpyruvate. Prephenate <=> Phenylpyruvate + H2O + CO2 (R01373, EC 4.2.1.51). Catalysed by prephenate dehydratase: pheA (TC41_1368).
3) Phenylpyruvate <=> L-Phenylalanine. L-Phenylalanine + 2-Oxoglutarate <=> Phenylpyruvate + L-Glutamate (R00694, EC 2.6.1.1, 2.6.1.9). Catalysed by aspartate aminotransferase: aspB (TC41_3138); histidinol-phosphate aminotransferase: hisC.

[Tyrosine biosynthesis, chorismate => HPP => tyrosine (module M00025, partly present)]
1) Chorismate <=> Prephenate. Reaction R01715 (aroH), as in step 1 of module M00024.
2) Prephenate <=> 3-(4-Hydroxyphenyl)pyruvate. Prephenate + NAD+ <=> 3-(4-Hydroxyphenyl)pyruvate + CO2 + NADH + H+ (R01728, EC 1.3.1.12). Catalysed by prephenate dehydrogenase: tyrA2 (TC41_1561).
3) 3-(4-Hydroxyphenyl)pyruvate <=> L-Tyrosine. L-Tyrosine + 2-Oxoglutarate <=> 3-(4-Hydroxyphenyl)pyruvate + L-Glutamate (R00734, EC 2.6.1.1, 2.6.1.9). Catalysed by aspartate aminotransferase: aspB; histidinol-phosphate aminotransferase: hisC.

[Methionine degradation (module M00035, partly present)]
1) L-Methionine <=> S-Adenosyl-L-methionine. Reaction R00177 (metK), as in step 1 of module M00034.
2) S-Adenosyl-L-methionine <=> S-Adenosyl-L-homocysteine. S-Adenosyl-L-methionine + DNA cytosine <=> S-Adenosyl-L-homocysteine + 5-Methylcytosine in DNA (R04858, EC 2.1.1.37). Catalysed by DNA (cytosine-5)-methyltransferase 1: dcm (TC41_2442).
3) S-Adenosyl-L-homocysteine <=> L-Homocysteine. S-Adenosyl-L-homocysteine + H2O <=> Adenosine + L-Homocysteine (R00192, EC 3.13.2.1). Catalysed by adenosylhomocysteinase: ahcY (TC41_0485).
4) L-Serine + L-Homocysteine <=> L-Cystathionine. Reaction R01290. No gene is listed for this step.

[C1-unit interconversion, prokaryotes (module M00140, partly present)]
1) Tetrahydrofolate <=> 5,10-Methylenetetrahydrofolate. 5,10-Methylenetetrahydrofolate + Glycine + H2O <=> Tetrahydrofolate + L-Serine (R00945, EC 2.1.2.1). Catalysed by glycine hydroxymethyltransferase: glyA (TC41_3103).
2) 5,10-Methylenetetrahydrofolate <=> 5,10-Methenyltetrahydrofolate. 5,10-Methylenetetrahydrofolate + NADP+ <=> 5,10-Methenyltetrahydrofolate + NADPH (R01220, EC 1.5.1.5). Catalysed by methylenetetrahydrofolate dehydrogenase (NADP+) / methenyltetrahydrofolate cyclohydrolase: folD (TC41_1677), folD (TC41_3190).
3) 5,10-Methenyltetrahydrofolate <=> 10-Formyltetrahydrofolate. 5,10-Methenyltetrahydrofolate + H2O <=> 10-Formyltetrahydrofolate + H+ (R01655, EC 3.5.4.9). Catalysed by methylenetetrahydrofolate dehydrogenase (NADP+) / methenyltetrahydrofolate cyclohydrolase: folD.
4) 10-Formyltetrahydrofolate <=> Tetrahydrofolate. Reaction R00943. No gene is listed for this step.

[Isoleucine biosynthesis, pyruvate => 2-oxobutanoate (module M00535, partly present)]
1) Pyruvate <=> (R)-2-Methylmalate. Reaction R07399. No gene is listed for this step.
2) (R)-2-Methylmalate <=> 2-Methylmaleate. (R)-2-Methylmalate <=> 2-Methylmaleate + H2O (R03896, EC 4.2.1.35). Catalysed by 3-isopropylmalate/(R)-2-methylmalate dehydratase large subunit: leuC; 3-isopropylmalate/(R)-2-methylmalate dehydratase small subunit: leuD.
3) 2-Methylmaleate <=> D-erythro-3-Methylmalate. 2-Methylmaleate + H2O <=> D-erythro-3-Methylmalate (R03898, EC 4.2.1.35). Catalysed by 3-isopropylmalate/(R)-2-methylmalate dehydratase large subunit: leuC; 3-isopropylmalate/(R)-2-methylmalate dehydratase small subunit: leuD.
4) D-erythro-3-Methylmalate <=> 2-Oxobutanoate. 2-Oxobutanoate + CO2 + NADH + H+ <=> D-erythro-3-Methylmalate + NAD+ (R00994, EC 1.1.1.85). Catalysed by 3-isopropylmalate dehydrogenase: leuB.

[Benzoate degradation, cyclohexanecarboxylic acid =>pimeloyl-CoA (module M00540, partly present)]
1) Cyclohexane-1-carboxylate <=> Cyclohexane-1-carbonyl-CoA. Cyclohexane-1-carboxylate + CoA + ATP <=> Cyclohexane-1-carbonyl-CoA + AMP + Diphosphate (R05620, EC 6.2.1.-). Catalysed by cyclohexanecarboxylate-CoA ligase: TC41_1121, fadK (TC41_2689).
2) Cyclohexane-1-carbonyl-CoA <=> Cyclohex-1-ene-1-carbonyl-CoA. Cyclohexane-1-carbonyl-CoA + Acceptor <=> Cyclohex-1-ene-1-carbonyl-CoA + Reduced acceptor (R05619, EC 1.3.-.-). Catalysed by cyclohexanecarboxyl-CoA dehydrogenase: TC41_1118.
3) Cyclohex-1-ene-1-carbonyl-CoA <=> 2-Hydroxycyclohexane-1-carbonyl-CoA. Reaction R05600. No gene is listed for this step.
4) 2-Hydroxycyclohexane-1-carbonyl-CoA <=> 2-Oxocyclohexane-1-carbonyl-CoA. 2-Hydroxycyclohexane-1-carbonyl-CoA + NAD+ <=> 2-Oxocyclohexane-1-carbonyl-CoA + NADH + H+ (R05582, EC 1.1.1.-). Catalysed by 2-hydroxycyclohexanecarboxyl-CoA dehydrogenase: TC41_1120.
5) 2-Oxocyclohexane-1-carbonyl-CoA <=> Pimeloyl-CoA. Reaction R05592. No gene is listed for this step.

[Sulfoquinovosyldiacylglycerol (SQDG) biosynthesis, glucose-1P => SQDG (module M01048, partly present)]
1) D-Glucose 1-phosphate <=> UDP-glucose. Reaction R00289 (galU, TC41_2717), as in step 3 of module M00549.
2) UDP-glucose <=> UDP-6-sulfoquinovose. UDP-glucose + Sulfite <=> UDP-6-sulfoquinovose + H2O (R05775, EC 3.13.1.1). Catalysed by UDP-sulfoquinovose synthase: sqd1 (TC41_1261).
3) UDP-6-sulfoquinovose + 1,2-Diacyl-sn-glycerol <=> Sulfoquinovosyldiacylglycerol. UDP-6-sulfoquinovose + 1,2-Diacyl-sn-glycerol <=> Sulfoquinovosyldiacylglycerol + UDP (R06867). Catalysed by sulfoquinovosyltransferase: TC41_1262.

[Serine biosynthesis, glycerate-3P => serine (module M00020, partly present)]
1) 3-Phospho-D-glycerate <=> 3-Phosphonooxypyruvate. 3-Phospho-D-glycerate + NAD+ <=> 3-Phosphonooxypyruvate + NADH + H+ (R01513, EC 1.1.1.95). Catalysed by D-3-phosphoglycerate dehydrogenase / 2-oxoglutarate reductase: serA (TC41_1144).
2) 3-Phosphonooxypyruvate <=> O-Phospho-L-serine. O-Phospho-L-serine + 2-Oxoglutarate <=> 3-Phosphonooxypyruvate + L-Glutamate (R04173, EC 2.6.1.52). Catalysed by phosphoserine aminotransferase: serC (TC41_1145).
3) O-Phospho-L-serine <=> L-Serine. Reaction R00582. No gene is listed for this step.

[Acylglycerol degradation (module M00098, partly present)]
1) Triacylglycerol <=> 1,2-Diacyl-sn-glycerol. Triacylglycerol + H2O <=> 1,2-Diacyl-sn-glycerol + Fatty acid (R02250, EC 3.1.1.3). Catalysed by triacylglycerol lipase: TC41_0174.
2) 1,2-Diacyl-sn-glycerol <=> 1-Acylglycerol. 1,2-Diacyl-sn-glycerol + H2O <=> 1-Acylglycerol + Fatty acid (R02687, EC 3.1.1.3). Catalysed by triacylglycerol lipase: TC41_0174.
3) 1-Acylglycerol <=> Glycerol. Reaction R01351. No gene is listed for this step.

[Guanine ribonucleotide degradation, GMP => Urate (module M00959, partly present)]
1) GMP <=> Guanosine. GMP + H2O <=> Guanosine + Orthophosphate (R01227, EC 3.1.3.5). Catalysed by 5'-nucleotidase: TC41_0565; 5'/3'-nucleotidase: surE.
2) Guanosine <=> Guanine. Guanosine + Orthophosphate <=> Guanine + alpha-D-Ribose 1-phosphate (R02147, EC 2.4.2.1). Catalysed by purine-nucleoside phosphorylase: deoD; purine-nucleoside/S-methyl-5'-thioadenosine phosphorylase / adenosine deaminase: yfiH.
3) Guanine <=> Xanthine. Reaction R01676. No gene is listed for this step.
4) Xanthine <=> Urate. Reaction R02103 or R02107. No gene is listed for this step.

[Zeaxanthin biosynthesis, lycopene => beta-carotene => zeaxanthin (module M01045, partly present)]
1) Lycopene <=> gamma-Carotene (R05341, EC 5.5.1.19). Catalysed by lycopene beta-cyclase: TC41_3168.
2) gamma-Carotene <=> beta-Carotene (R03824, EC 5.5.1.19). Catalysed by lycopene beta-cyclase: TC41_3168.
3) beta-Carotene => beta-Cryptoxanthin. Reaction R07558. No gene is listed for this step.
4) beta-Cryptoxanthin => Zeaxanthin. Reaction R07559. No gene is listed for this step.

[GDP-Man biosynthesis, Fru-6P => GDP-Man (module M01000, partly present)]
1) D-Fructose 6-phosphate <=> D-Mannose 6-phosphate. D-Mannose 6-phosphate <=> D-Fructose 6-phosphate (R00772, EC 5.3.1.8). Catalysed by mannose-6-phosphate isomerase: manA (TC41_2271).
2) D-Mannose 6-phosphate <=> D-Mannose 1-phosphate. Reaction R01818. No gene is listed for this step.
3) D-Mannose 1-phosphate <=> GDP-mannose. GTP + D-Mannose 1-phosphate <=> Diphosphate + GDP-mannose (R00885, EC 2.7.7.13). Catalysed by mannose-1-phosphate guanylyltransferase: manC (TC41_0469).

[Further reactions]
- 3-Hydroxypropionyl-CoA <=> Propenoyl-CoA. 3-Hydroxypropionyl-CoA <=> Propenoyl-CoA + H2O (R03045, EC 4.2.1.17). Catalysed by enoyl-CoA hydratase: paaG.
- Propenoyl-CoA <=> Propanoyl-CoA. Propanoyl-CoA + NADP+ <=> Propenoyl-CoA + NADPH + H+ (R00919, EC 1.3.1.-). Catalysed by acrylyl-CoA reductase (NADPH): TC41_0836.
- Succinate semialdehyde <=> 4-Hydroxybutanoic acid. 4-Hydroxybutanoic acid + NADP+ <=> Succinate semialdehyde + H+ + NADPH (R09281, EC 1.1.1.-). Catalysed by glyoxylate/succinic semialdehyde reductase: TC41_1975.
- 3-Oxo-OPC8-CoA <=> OPC6-CoA. OPC6-CoA + Acetyl-CoA <=> CoA + 3-Oxo-OPC8-CoA (R07891, EC 2.3.1.16). Catalysed by acetyl-CoA acyltransferase: atoB, fadA.
- 3-Oxo-OPC6-CoA <=> OPC4-CoA. OPC4-CoA + Acetyl-CoA <=> CoA + 3-Oxo-OPC6-CoA (R07895, EC 2.3.1.16). Catalysed by acetyl-CoA acyltransferase: atoB, fadA.
- 3-Oxo-OPC4-CoA <=> (+)-7-Isojasmonic acid CoA. (+)-7-Isojasmonic acid CoA + Acetyl-CoA <=> CoA + 3-Oxo-OPC4-CoA (R07899, EC 2.3.1.16). Catalysed by acetyl-CoA acyltransferase: atoB, fadA.
- 2-Oxoglutarate <=> L-Glutamate. L-Glutamate + NADP+ + H2O <=> 2-Oxoglutarate + Ammonia + NADPH + H+ (R00248, EC 1.4.1.13). Catalysed by glutamate synthase (NADPH) large chain: gltB (TC41_1135).
- Sirohydrochlorin <=> Cobalt-sirohydrochlorin. Sirohydrochlorin + Cobalt ion <=> Cobalt-sirohydrochlorin + 2 H+ (R05807, EC 4.99.1.3). Catalysed by sirohydrochlorin cobaltochelatase: sirB (TC41_2709).
- trans-Anhydromevalonate 5-phosphate <=> Isopentenyl phosphate. trans-Anhydromevalonate 5-phosphate <=> Isopentenyl phosphate + CO2 (R12895, EC 4.1.1.126). Catalysed by flavin prenyltransferase: ubiX (TC41_0781).
- 5-Oxopentanoate <=> Glutarate. 5-Oxopentanoate + NAD+ + H2O <=> Glutarate + NADH + H+ (R02401, EC 1.2.1.20). Catalysed by succinate-semialdehyde dehydrogenase / glutarate-semialdehyde dehydrogenase: gabD (TC41_0812).
- Hydroxypyruvate <=> D-Glycerate. D-Glycerate + NAD+ <=> Hydroxypyruvate + NADH + H+ (R01388, EC 1.1.1.81). Catalysed by glyoxylate/hydroxypyruvate/2-ketogluconate reductase: TC41_2272.
- D-Glycerate <=> 2-Phospho-D-glycerate. D-Glycerate + ATP <=> 2-Phospho-D-glycerate + ADP (R08572, EC 2.7.1.165). Catalysed by glycerate 2-kinase: glxK (TC41_2573).
- Glycolate + Oxygen <=> Glyoxylate + Hydrogen peroxide (R00475, EC 1.1.3.15). Catalysed by glycolate dehydrogenase FAD-linked subunit: glcD (TC41_2831); glycolate dehydrogenase FAD-binding subunit: glcE (TC41_2833); glycolate dehydrogenase iron-sulfur subunit: glcF (TC41_2832).
